Pathway: Metabolic pathways - Rhipicephalus sanguineus (brown dog tick) (part 1 of 10)
KEGG pathway rsan01100
Organism: Rhipicephalus sanguineus (brown dog tick) (Eukaryotes > Animals > other Arthropods > Chelicerates)
Projected from a reference pathway through KEGG orthologs, so not all of it need apply to this organism.
Class: Pathway map

[Fatty acid biosynthesis, elongation (module M00083, complete in this genome)]
1. Acetyl-[acyl-carrier protein] + Malonyl-[acyl-carrier protein] <=> Acetoacetyl-[acp]. Acetyl-[acyl-carrier protein] + Malonyl-[acyl-carrier protein] <=> Acetoacetyl-[acp] + CO2 + Acyl-carrier protein (R04355, EC 2.3.1.179, 2.3.1.85). Catalysed by fatty acid synthase, animal type: 119390905, 119391816, 119391817, 119391856, 119391859, 119391860, 119398657, 119398658, 119398705, 119398707, 119398708, 119398960, 119398989, 119398992, FASN1 (119399780), 119400146; 3-oxoacyl-[acyl-carrier-protein] synthase II: 119396809.
2. Acetoacetyl-[acp] <=> (3R)-3-Hydroxybutanoyl-[acyl-carrier protein]. (3R)-3-Hydroxybutanoyl-[acyl-carrier protein] + NADP+ <=> Acetoacetyl-[acp] + NADPH + H+ (R04533, EC 2.3.1.85, 1.1.1.-). Catalysed by fatty acid synthase, animal type: 119390905, 119391816, 119391817, 119391856, 119391859, 119391860, 119398657, 119398658, 119398705, 119398707, 119398708, 119398960, 119398989, 119398992, FASN1, 119400146; carbonyl reductase 4 / 3-oxoacyl-[acyl-carrier protein] reductase beta subunit: 119371811.
3. (3R)-3-Hydroxybutanoyl-[acyl-carrier protein] <=> But-2-enoyl-[acyl-carrier protein]. (3R)-3-Hydroxybutanoyl-[acyl-carrier protein] <=> But-2-enoyl-[acyl-carrier protein] + H2O (R04428, EC 2.3.1.85, 4.2.1.-). Catalysed by fatty acid synthase, animal type: 119390905, 119391816, 119391817, 119391856, 119391859, 119391860, 119398657, 119398658, 119398705, 119398707, 119398708, 119398960, 119398989, 119398992, FASN1, 119400146; 3-hydroxyacyl-thioester dehydratase, animal type: 119374632.
4. But-2-enoyl-[acyl-carrier protein] <=> Butyryl-[acp]. Butyryl-[acp] + NADP+ <=> But-2-enoyl-[acyl-carrier protein] + NADPH + H+ (R04430, EC 2.3.1.85, 1.3.1.-). Catalysed by fatty acid synthase, animal type: 119390905, 119391816, 119391817, 119391856, 119391859, 119391860, 119398657, 119398658, 119398705, 119398707, 119398708, 119398960, 119398989, 119398992, FASN1, 119400146; mitochondrial enoyl-[acyl-carrier protein] reductase / trans-2-enoyl-CoA reductase: 119378057, 119396817.
5. Butyryl-[acp] + Malonyl-[acyl-carrier protein] <=> 3-Oxohexanoyl-[acp]. Butyryl-[acp] + Malonyl-[acyl-carrier protein] <=> 3-Oxohexanoyl-[acp] + CO2 + Acyl-carrier protein (R04952, EC 2.3.1.179, 2.3.1.85). Catalysed by fatty acid synthase, animal type: 119390905, 119391816, 119391817, 119391856, 119391859, 119391860, 119398657, 119398658, 119398705, 119398707, 119398708, 119398960, 119398989, 119398992, FASN1, 119400146; 3-oxoacyl-[acyl-carrier-protein] synthase II: 119396809.
6. 3-Oxohexanoyl-[acp] <=> (3R)-3-Hydroxyhexanoyl-[acyl-carrier protein]. (3R)-3-Hydroxyhexanoyl-[acyl-carrier protein] + NADP+ <=> 3-Oxohexanoyl-[acp] + NADPH + H+ (R04953, EC 2.3.1.85, 1.1.1.-). Catalysed by fatty acid synthase, animal type: 119390905, 119391816, 119391817, 119391856, 119391859, 119391860, 119398657, 119398658, 119398705, 119398707, 119398708, 119398960, 119398989, 119398992, FASN1, 119400146; carbonyl reductase 4 / 3-oxoacyl-[acyl-carrier protein] reductase beta subunit: 119371811.
7. (3R)-3-Hydroxyhexanoyl-[acyl-carrier protein] <=> trans-Hex-2-enoyl-[acp]. (3R)-3-Hydroxyhexanoyl-[acyl-carrier protein] <=> trans-Hex-2-enoyl-[acp] + H2O (R04954, EC 2.3.1.85, 4.2.1.-). Catalysed by fatty acid synthase, animal type: 119390905, 119391816, 119391817, 119391856, 119391859, 119391860, 119398657, 119398658, 119398705, 119398707, 119398708, 119398960, 119398989, 119398992, FASN1, 119400146; 3-hydroxyacyl-thioester dehydratase, animal type: 119374632.
8. trans-Hex-2-enoyl-[acp] <=> Hexanoyl-[acp]. Hexanoyl-[acp] + NADP+ <=> trans-Hex-2-enoyl-[acp] + NADPH + H+ (R04956, EC 2.3.1.85, 1.3.1.-). Catalysed by fatty acid synthase, animal type: 119390905, 119391816, 119391817, 119391856, 119391859, 119391860, 119398657, 119398658, 119398705, 119398707, 119398708, 119398960, 119398989, 119398992, FASN1, 119400146; mitochondrial enoyl-[acyl-carrier protein] reductase / trans-2-enoyl-CoA reductase: 119378057, 119396817.
9. Hexanoyl-[acp] + Malonyl-[acyl-carrier protein] <=> 3-Oxooctanoyl-[acp]. Hexanoyl-[acp] + Malonyl-[acyl-carrier protein] <=> 3-Oxooctanoyl-[acp] + CO2 + Acyl-carrier protein (R04957, EC 2.3.1.179, 2.3.1.85). Catalysed by fatty acid synthase, animal type: 119390905, 119391816, 119391817, 119391856, 119391859, 119391860, 119398657, 119398658, 119398705, 119398707, 119398708, 119398960, 119398989, 119398992, FASN1, 119400146; 3-oxoacyl-[acyl-carrier-protein] synthase II: 119396809.
10. 3-Oxooctanoyl-[acp] <=> (3R)-3-Hydroxyoctanoyl-[acyl-carrier protein]. (3R)-3-Hydroxyoctanoyl-[acyl-carrier protein] + NADP+ <=> 3-Oxooctanoyl-[acp] + NADPH + H+ (R04536, EC 2.3.1.85, 1.1.1.-). Catalysed by fatty acid synthase, animal type: 119390905, 119391816, 119391817, 119391856, 119391859, 119391860, 119398657, 119398658, 119398705, 119398707, 119398708, 119398960, 119398989, 119398992, FASN1, 119400146; carbonyl reductase 4 / 3-oxoacyl-[acyl-carrier protein] reductase beta subunit: 119371811.
11. (3R)-3-Hydroxyoctanoyl-[acyl-carrier protein] <=> trans-Oct-2-enoyl-[acp]. (3R)-3-Hydroxyoctanoyl-[acyl-carrier protein] <=> trans-Oct-2-enoyl-[acp] + H2O (R04537, EC 2.3.1.85, 4.2.1.-). Catalysed by fatty acid synthase, animal type: 119390905, 119391816, 119391817, 119391856, 119391859, 119391860, 119398657, 119398658, 119398705, 119398707, 119398708, 119398960, 119398989, 119398992, FASN1, 119400146; 3-hydroxyacyl-thioester dehydratase, animal type: 119374632.
12. trans-Oct-2-enoyl-[acp] <=> Octanoyl-[acp]. Octanoyl-[acp] + NADP+ <=> trans-Oct-2-enoyl-[acp] + NADPH + H+ (R04959, EC 2.3.1.85, 1.3.1.-). Catalysed by fatty acid synthase, animal type: 119390905, 119391816, 119391817, 119391856, 119391859, 119391860, 119398657, 119398658, 119398705, 119398707, 119398708, 119398960, 119398989, 119398992, FASN1, 119400146; mitochondrial enoyl-[acyl-carrier protein] reductase / trans-2-enoyl-CoA reductase: 119378057, 119396817.
13. Octanoyl-[acp] + Malonyl-[acyl-carrier protein] <=> 3-Oxodecanoyl-[acp]. Octanoyl-[acp] + Malonyl-[acyl-carrier protein] <=> 3-Oxodecanoyl-[acp] + CO2 + Acyl-carrier protein (R04960, EC 2.3.1.179, 2.3.1.85). Catalysed by fatty acid synthase, animal type: 119390905, 119391816, 119391817, 119391856, 119391859, 119391860, 119398657, 119398658, 119398705, 119398707, 119398708, 119398960, 119398989, 119398992, FASN1, 119400146; 3-oxoacyl-[acyl-carrier-protein] synthase II: 119396809.
14. 3-Oxodecanoyl-[acp] <=> (3R)-3-Hydroxydecanoyl-[acyl-carrier protein]. (3R)-3-Hydroxydecanoyl-[acyl-carrier protein] + NADP+ <=> 3-Oxodecanoyl-[acp] + NADPH (R04534, EC 2.3.1.85, 1.1.1.-). Catalysed by fatty acid synthase, animal type: 119390905, 119391816, 119391817, 119391856, 119391859, 119391860, 119398657, 119398658, 119398705, 119398707, 119398708, 119398960, 119398989, 119398992, FASN1, 119400146; carbonyl reductase 4 / 3-oxoacyl-[acyl-carrier protein] reductase beta subunit: 119371811.
15. (3R)-3-Hydroxydecanoyl-[acyl-carrier protein] <=> trans-Dec-2-enoyl-[acp]. (3R)-3-Hydroxydecanoyl-[acyl-carrier protein] <=> trans-Dec-2-enoyl-[acp] + H2O (R04535, EC 2.3.1.85, 4.2.1.-). Catalysed by fatty acid synthase, animal type: 119390905, 119391816, 119391817, 119391856, 119391859, 119391860, 119398657, 119398658, 119398705, 119398707, 119398708, 119398960, 119398989, 119398992, FASN1, 119400146; 3-hydroxyacyl-thioester dehydratase, animal type: 119374632.
16. trans-Dec-2-enoyl-[acp] <=> Decanoyl-[acp]. Decanoyl-[acp] + NADP+ <=> trans-Dec-2-enoyl-[acp] + NADPH + H+ (R04962, EC 2.3.1.85, 1.3.1.-). Catalysed by fatty acid synthase, animal type: 119390905, 119391816, 119391817, 119391856, 119391859, 119391860, 119398657, 119398658, 119398705, 119398707, 119398708, 119398960, 119398989, 119398992, FASN1, 119400146; mitochondrial enoyl-[acyl-carrier protein] reductase / trans-2-enoyl-CoA reductase: 119378057, 119396817.
17. Decanoyl-[acp] + Malonyl-[acyl-carrier protein] <=> 3-Oxododecanoyl-[acp]. Decanoyl-[acp] + Malonyl-[acyl-carrier protein] <=> 3-Oxododecanoyl-[acp] + CO2 + Acyl-carrier protein (R04963, EC 2.3.1.179, 2.3.1.85). Catalysed by fatty acid synthase, animal type: 119390905, 119391816, 119391817, 119391856, 119391859, 119391860, 119398657, 119398658, 119398705, 119398707, 119398708, 119398960, 119398989, 119398992, FASN1, 119400146; 3-oxoacyl-[acyl-carrier-protein] synthase II: 119396809.
18. 3-Oxododecanoyl-[acp] <=> (3R)-3-Hydroxydodecanoyl-[acyl-carrier protein]. (3R)-3-Hydroxydodecanoyl-[acyl-carrier protein] + NADP+ <=> 3-Oxododecanoyl-[acp] + NADPH + H+ (R04964, EC 2.3.1.85, 1.1.1.-). Catalysed by fatty acid synthase, animal type: 119390905, 119391816, 119391817, 119391856, 119391859, 119391860, 119398657, 119398658, 119398705, 119398707, 119398708, 119398960, 119398989, 119398992, FASN1, 119400146; carbonyl reductase 4 / 3-oxoacyl-[acyl-carrier protein] reductase beta subunit: 119371811.
19. (3R)-3-Hydroxydodecanoyl-[acyl-carrier protein] <=> trans-Dodec-2-enoyl-[acp]. (3R)-3-Hydroxydodecanoyl-[acyl-carrier protein] <=> trans-Dodec-2-enoyl-[acp] + H2O (R04965, EC 2.3.1.85, 4.2.1.-). Catalysed by fatty acid synthase, animal type: 119390905, 119391816, 119391817, 119391856, 119391859, 119391860, 119398657, 119398658, 119398705, 119398707, 119398708, 119398960, 119398989, 119398992, FASN1, 119400146; 3-hydroxyacyl-thioester dehydratase, animal type: 119374632.
20. trans-Dodec-2-enoyl-[acp] <=> Dodecanoyl-[acyl-carrier protein]. Dodecanoyl-[acyl-carrier protein] + NADP+ <=> trans-Dodec-2-enoyl-[acp] + NADPH + H+ (R04725, EC 2.3.1.85, 1.3.1.-). Catalysed by fatty acid synthase, animal type: 119390905, 119391816, 119391817, 119391856, 119391859, 119391860, 119398657, 119398658, 119398705, 119398707, 119398708, 119398960, 119398989, 119398992, FASN1, 119400146; mitochondrial enoyl-[acyl-carrier protein] reductase / trans-2-enoyl-CoA reductase: 119378057, 119396817.
21. Dodecanoyl-[acyl-carrier protein] + Malonyl-[acyl-carrier protein] <=> 3-Oxotetradecanoyl-[acp]. Dodecanoyl-[acyl-carrier protein] + Malonyl-[acyl-carrier protein] <=> 3-Oxotetradecanoyl-[acp] + CO2 + Acyl-carrier protein (R04726, EC 2.3.1.179, 2.3.1.85). Catalysed by fatty acid synthase, animal type: 119390905, 119391816, 119391817, 119391856, 119391859, 119391860, 119398657, 119398658, 119398705, 119398707, 119398708, 119398960, 119398989, 119398992, FASN1, 119400146; 3-oxoacyl-[acyl-carrier-protein] synthase II: 119396809.
22. 3-Oxotetradecanoyl-[acp] <=> (3R)-3-Hydroxytetradecanoyl-[acyl-carrier protein]. (3R)-3-Hydroxytetradecanoyl-[acyl-carrier protein] + NADP+ <=> 3-Oxotetradecanoyl-[acp] + NADPH + H+ (R04566, EC 2.3.1.85, 1.1.1.-). Catalysed by fatty acid synthase, animal type: 119390905, 119391816, 119391817, 119391856, 119391859, 119391860, 119398657, 119398658, 119398705, 119398707, 119398708, 119398960, 119398989, 119398992, FASN1, 119400146; carbonyl reductase 4 / 3-oxoacyl-[acyl-carrier protein] reductase beta subunit: 119371811.
23. (3R)-3-Hydroxytetradecanoyl-[acyl-carrier protein] <=> trans-Tetradec-2-enoyl-[acp]. (3R)-3-Hydroxytetradecanoyl-[acyl-carrier protein] <=> trans-Tetradec-2-enoyl-[acp] + H2O (R04568, EC 2.3.1.85, 4.2.1.-). Catalysed by fatty acid synthase, animal type: 119390905, 119391816, 119391817, 119391856, 119391859, 119391860, 119398657, 119398658, 119398705, 119398707, 119398708, 119398960, 119398989, 119398992, FASN1, 119400146; 3-hydroxyacyl-thioester dehydratase, animal type: 119374632.
24. trans-Tetradec-2-enoyl-[acp] <=> Tetradecanoyl-[acp]. Tetradecanoyl-[acp] + NADP+ <=> trans-Tetradec-2-enoyl-[acp] + NADPH + H+ (R04967, EC 2.3.1.85, 1.3.1.-). Catalysed by fatty acid synthase, animal type: 119390905, 119391816, 119391817, 119391856, 119391859, 119391860, 119398657, 119398658, 119398705, 119398707, 119398708, 119398960, 119398989, 119398992, FASN1, 119400146; mitochondrial enoyl-[acyl-carrier protein] reductase / trans-2-enoyl-CoA reductase: 119378057, 119396817.
25. Tetradecanoyl-[acp] + Malonyl-[acyl-carrier protein] <=> 3-Oxohexadecanoyl-[acp]. Tetradecanoyl-[acp] + Malonyl-[acyl-carrier protein] <=> 3-Oxohexadecanoyl-[acp] + CO2 + Acyl-carrier protein (R04968, EC 2.3.1.179, 2.3.1.85). Catalysed by fatty acid synthase, animal type: 119390905, 119391816, 119391817, 119391856, 119391859, 119391860, 119398657, 119398658, 119398705, 119398707, 119398708, 119398960, 119398989, 119398992, FASN1, 119400146; 3-oxoacyl-[acyl-carrier-protein] synthase II: 119396809.
26. 3-Oxohexadecanoyl-[acp] <=> (3R)-3-Hydroxypalmitoyl-[acyl-carrier protein]. (3R)-3-Hydroxypalmitoyl-[acyl-carrier protein] + NADP+ <=> 3-Oxohexadecanoyl-[acp] + NADPH + H+ (R04543, EC 2.3.1.85, 1.1.1.-). Catalysed by fatty acid synthase, animal type: 119390905, 119391816, 119391817, 119391856, 119391859, 119391860, 119398657, 119398658, 119398705, 119398707, 119398708, 119398960, 119398989, 119398992, FASN1, 119400146; carbonyl reductase 4 / 3-oxoacyl-[acyl-carrier protein] reductase beta subunit: 119371811.
27. (3R)-3-Hydroxypalmitoyl-[acyl-carrier protein] <=> trans-Hexadec-2-enoyl-[acp]. (3R)-3-Hydroxypalmitoyl-[acyl-carrier protein] <=> trans-Hexadec-2-enoyl-[acp] + H2O (R04544, EC 2.3.1.85, 4.2.1.-). Catalysed by fatty acid synthase, animal type: 119390905, 119391816, 119391817, 119391856, 119391859, 119391860, 119398657, 119398658, 119398705, 119398707, 119398708, 119398960, 119398989, 119398992, FASN1, 119400146; 3-hydroxyacyl-thioester dehydratase, animal type: 119374632.
28. trans-Hexadec-2-enoyl-[acp] <=> Hexadecanoyl-[acp]. Hexadecanoyl-[acp] + NADP+ <=> trans-Hexadec-2-enoyl-[acp] + NADPH + H+ (R04970, EC 2.3.1.85, 1.3.1.-). Catalysed by fatty acid synthase, animal type: 119390905, 119391816, 119391817, 119391856, 119391859, 119391860, 119398657, 119398658, 119398705, 119398707, 119398708, 119398960, 119398989, 119398992, FASN1, 119400146; mitochondrial enoyl-[acyl-carrier protein] reductase / trans-2-enoyl-CoA reductase: 119378057, 119396817.

[beta-Oxidation (module M00087, complete in this genome)]
1. Palmitoyl-CoA <=> trans-Hexadec-2-enoyl-CoA. Palmitoyl-CoA + FAD <=> trans-Hexadec-2-enoyl-CoA + FADH2 (R01279, EC 1.3.3.6, 1.3.8.7, 1.3.8.9). Catalysed by acyl-CoA oxidase: 119389701, 119396736; acyl-CoA dehydrogenase: Mcad (119390334); very long chain acyl-CoA dehydrogenase: Acadvl (119386460).
2. trans-Hexadec-2-enoyl-CoA <=> (S)-3-Hydroxyhexadecanoyl-CoA. (S)-3-Hydroxyhexadecanoyl-CoA <=> trans-Hexadec-2-enoyl-CoA + H2O (R04738, EC 4.2.1.17). Catalysed by enoyl-CoA hydratase: 119400416; enoyl-CoA hydratase / long-chain 3-hydroxyacyl-CoA dehydrogenase: Mtpalpha (119372045).
3. (S)-3-Hydroxyhexadecanoyl-CoA <=> 3-Oxopalmitoyl-CoA. (S)-3-Hydroxyhexadecanoyl-CoA + NAD+ <=> 3-Oxopalmitoyl-CoA + NADH + H+ (R04737, EC 1.1.1.211, 1.1.1.35). Catalysed by 3-hydroxyacyl-CoA dehydrogenase: 119377897, 119400118; enoyl-CoA hydratase / long-chain 3-hydroxyacyl-CoA dehydrogenase: Mtpalpha.
4. 3-Oxopalmitoyl-CoA <=> Tetradecanoyl-CoA + Acetyl-CoA. Tetradecanoyl-CoA + Acetyl-CoA <=> CoA + 3-Oxopalmitoyl-CoA (R03991, EC 2.3.1.16). Catalysed by acetyl-CoA acyltransferase 2: yip2 (119406082); acetyl-CoA acyltransferase: Mtpbeta (119372046).
5. Tetradecanoyl-CoA <=> trans-Tetradec-2-enoyl-CoA. Tetradecanoyl-CoA + FAD <=> trans-Tetradec-2-enoyl-CoA + FADH2 (R03990, EC 1.3.3.6, 1.3.8.7, 1.3.8.9). Catalysed by acyl-CoA oxidase: 119389701, 119396736; acyl-CoA dehydrogenase: Mcad; very long chain acyl-CoA dehydrogenase: Acadvl.
6. trans-Tetradec-2-enoyl-CoA <=> (S)-3-Hydroxytetradecanoyl-CoA. (S)-3-Hydroxytetradecanoyl-CoA <=> trans-Tetradec-2-enoyl-CoA + H2O (R04740, EC 4.2.1.17). Catalysed by enoyl-CoA hydratase: 119400416; enoyl-CoA hydratase / long-chain 3-hydroxyacyl-CoA dehydrogenase: Mtpalpha.
7. (S)-3-Hydroxytetradecanoyl-CoA <=> 3-Oxotetradecanoyl-CoA. (S)-3-Hydroxytetradecanoyl-CoA + NAD+ <=> 3-Oxotetradecanoyl-CoA + NADH (R04739, EC 1.1.1.211, 1.1.1.35). Catalysed by 3-hydroxyacyl-CoA dehydrogenase: 119377897, 119400118; enoyl-CoA hydratase / long-chain 3-hydroxyacyl-CoA dehydrogenase: Mtpalpha.
8. 3-Oxotetradecanoyl-CoA <=> Lauroyl-CoA + Acetyl-CoA. Lauroyl-CoA + Acetyl-CoA <=> CoA + 3-Oxotetradecanoyl-CoA (R03858, EC 2.3.1.16). Catalysed by acetyl-CoA acyltransferase 2: yip2; acetyl-CoA acyltransferase: Mtpbeta.
9. Lauroyl-CoA <=> 2-trans-Dodecenoyl-CoA. Lauroyl-CoA + FAD <=> 2-trans-Dodecenoyl-CoA + FADH2 (R03857, EC 1.3.3.6, 1.3.8.7). Catalysed by acyl-CoA oxidase: 119389701, 119396736; acyl-CoA dehydrogenase: Mcad.
10. 2-trans-Dodecenoyl-CoA <=> (S)-3-Hydroxydodecanoyl-CoA. (S)-3-Hydroxydodecanoyl-CoA <=> 2-trans-Dodecenoyl-CoA + H2O (R04170, EC 4.2.1.17). Catalysed by enoyl-CoA hydratase: 119400416; enoyl-CoA hydratase / long-chain 3-hydroxyacyl-CoA dehydrogenase: Mtpalpha.
11. (S)-3-Hydroxydodecanoyl-CoA <=> 3-Oxododecanoyl-CoA. (S)-3-Hydroxydodecanoyl-CoA + NAD+ <=> 3-Oxododecanoyl-CoA + NADH + H+ (R04741, EC 1.1.1.211, 1.1.1.35). Catalysed by 3-hydroxyacyl-CoA dehydrogenase: 119377897, 119400118; enoyl-CoA hydratase / long-chain 3-hydroxyacyl-CoA dehydrogenase: Mtpalpha.
12. 3-Oxododecanoyl-CoA <=> Decanoyl-CoA + Acetyl-CoA. Decanoyl-CoA + Acetyl-CoA <=> CoA + 3-Oxododecanoyl-CoA (R04742, EC 2.3.1.16). Catalysed by acetyl-CoA acyltransferase 2: yip2; acetyl-CoA acyltransferase: Mtpbeta.
13. Decanoyl-CoA <=> trans-Dec-2-enoyl-CoA. Decanoyl-CoA + FAD <=> trans-Dec-2-enoyl-CoA + FADH2 (R04754, EC 1.3.3.6, 1.3.8.7). Catalysed by acyl-CoA oxidase: 119389701, 119396736; acyl-CoA dehydrogenase: Mcad.
14. trans-Dec-2-enoyl-CoA <=> (S)-Hydroxydecanoyl-CoA. (S)-Hydroxydecanoyl-CoA <=> trans-Dec-2-enoyl-CoA + H2O (R04744, EC 4.2.1.17). Catalysed by enoyl-CoA hydratase: 119400416; enoyl-CoA hydratase / long-chain 3-hydroxyacyl-CoA dehydrogenase: Mtpalpha.
15. (S)-Hydroxydecanoyl-CoA <=> 3-Oxodecanoyl-CoA. (S)-Hydroxydecanoyl-CoA + NAD+ <=> 3-Oxodecanoyl-CoA + NADH + H+ (R04743, EC 1.1.1.211, 1.1.1.35). Catalysed by 3-hydroxyacyl-CoA dehydrogenase: 119377897, 119400118; enoyl-CoA hydratase / long-chain 3-hydroxyacyl-CoA dehydrogenase: Mtpalpha.
16. 3-Oxodecanoyl-CoA <=> Octanoyl-CoA + Acetyl-CoA. Octanoyl-CoA + Acetyl-CoA <=> CoA + 3-Oxodecanoyl-CoA (R03778, EC 2.3.1.16). Catalysed by acetyl-CoA acyltransferase 2: yip2; acetyl-CoA acyltransferase: Mtpbeta.
17. Octanoyl-CoA <=> trans-Oct-2-enoyl-CoA. Octanoyl-CoA + FAD <=> trans-Oct-2-enoyl-CoA + FADH2 (R03777, EC 1.3.3.6, 1.3.8.7). Catalysed by acyl-CoA oxidase: 119389701, 119396736; acyl-CoA dehydrogenase: Mcad.
18. trans-Oct-2-enoyl-CoA <=> (S)-3-Hydroxyoctanoyl-CoA. (S)-3-Hydroxyoctanoyl-CoA <=> trans-Oct-2-enoyl-CoA + H2O (R04746, EC 4.2.1.17). Catalysed by enoyl-CoA hydratase: 119400416; enoyl-CoA hydratase / long-chain 3-hydroxyacyl-CoA dehydrogenase: Mtpalpha.
19. (S)-3-Hydroxyoctanoyl-CoA <=> 3-Oxooctanoyl-CoA. (S)-3-Hydroxyoctanoyl-CoA + NAD+ <=> 3-Oxooctanoyl-CoA + NADH + H+ (R04745, EC 1.1.1.211, 1.1.1.35). Catalysed by 3-hydroxyacyl-CoA dehydrogenase: 119377897, 119400118; enoyl-CoA hydratase / long-chain 3-hydroxyacyl-CoA dehydrogenase: Mtpalpha.
20. 3-Oxooctanoyl-CoA <=> Hexanoyl-CoA + Acetyl-CoA. Hexanoyl-CoA + Acetyl-CoA <=> CoA + 3-Oxooctanoyl-CoA (R04747, EC 2.3.1.16). Catalysed by acetyl-CoA acyltransferase 2: yip2; acetyl-CoA acyltransferase: Mtpbeta.
21. Hexanoyl-CoA <=> trans-Hex-2-enoyl-CoA. Hexanoyl-CoA + FAD <=> trans-Hex-2-enoyl-CoA + FADH2 (R04751, EC 1.3.3.6, 1.3.8.1, 1.3.8.7). Catalysed by acyl-CoA oxidase: 119389701, 119396736; butyryl-CoA dehydrogenase: Arc42 (119389991); acyl-CoA dehydrogenase: Mcad.
22. trans-Hex-2-enoyl-CoA <=> (S)-Hydroxyhexanoyl-CoA. (S)-Hydroxyhexanoyl-CoA <=> trans-Hex-2-enoyl-CoA + H2O (R04749, EC 4.2.1.17). Catalysed by enoyl-CoA hydratase: 119400416; enoyl-CoA hydratase / long-chain 3-hydroxyacyl-CoA dehydrogenase: Mtpalpha.
23. (S)-Hydroxyhexanoyl-CoA <=> 3-Oxohexanoyl-CoA. (S)-Hydroxyhexanoyl-CoA + NAD+ <=> 3-Oxohexanoyl-CoA + NADH + H+ (R04748, EC 1.1.1.211, 1.1.1.35). Catalysed by 3-hydroxyacyl-CoA dehydrogenase: 119377897, 119400118; enoyl-CoA hydratase / long-chain 3-hydroxyacyl-CoA dehydrogenase: Mtpalpha.
24. 3-Oxohexanoyl-CoA <=> Butanoyl-CoA + Acetyl-CoA. Acetyl-CoA + Butanoyl-CoA <=> CoA + 3-Oxohexanoyl-CoA (R01177, EC 2.3.1.16, 2.3.1.9). Catalysed by acetyl-CoA C-acetyltransferase: 119396117, 119396118, 119405312; acetyl-CoA acyltransferase 2: yip2; acetyl-CoA acyltransferase: Mtpbeta.
25. Butanoyl-CoA <=> Crotonoyl-CoA. Butanoyl-CoA + FAD <=> FADH2 + Crotonoyl-CoA (R01175, EC 1.3.3.6, 1.3.8.1, 1.3.8.7). Catalysed by acyl-CoA oxidase: 119389701, 119396736; butyryl-CoA dehydrogenase: Arc42; acyl-CoA dehydrogenase: Mcad.
26. Crotonoyl-CoA <=> (S)-3-Hydroxybutanoyl-CoA. (S)-3-Hydroxybutanoyl-CoA <=> Crotonoyl-CoA + H2O (R03026, EC 4.2.1.17). Catalysed by enoyl-CoA hydratase: 119400416; enoyl-CoA hydratase / long-chain 3-hydroxyacyl-CoA dehydrogenase: Mtpalpha.
27. (S)-3-Hydroxybutanoyl-CoA <=> Acetoacetyl-CoA. (S)-3-Hydroxybutanoyl-CoA + NAD+ <=> Acetoacetyl-CoA + NADH + H+ (R01975, EC 1.1.1.35). Catalysed by 3-hydroxyacyl-CoA dehydrogenase: 119377897, 119400118.
28. Acetoacetyl-CoA <=> Acetyl-CoA. 2 Acetyl-CoA <=> CoA + Acetoacetyl-CoA (R00238, EC 2.3.1.16, 2.3.1.9). Catalysed by acetyl-CoA C-acetyltransferase: 119396117, 119396118, 119405312; acetyl-CoA acyltransferase 2: yip2; acetyl-CoA acyltransferase: Mtpbeta.

[Fatty acid elongation in mitochondria (module M00085, complete in this genome)]
1. Acyl-CoA + Acetyl-CoA => 3-Oxoacyl-CoA. Acyl-CoA + Acetyl-CoA <=> CoA + 3-Oxoacyl-CoA (R00391, EC 2.3.1.16). Catalysed by acetyl-CoA acyltransferase 2: yip2; acetyl-CoA acyltransferase: Mtpbeta.
2. 3-Oxoacyl-CoA => (3S)-3-Hydroxyacyl-CoA. (3S)-3-Hydroxyacyl-CoA + NAD+ <=> 3-Oxoacyl-CoA + NADH + H+ (R01778, EC 1.1.1.211, 1.1.1.35). Catalysed by 3-hydroxyacyl-CoA dehydrogenase: 119377897, 119400118; enoyl-CoA hydratase / long-chain 3-hydroxyacyl-CoA dehydrogenase: Mtpalpha.
3. (3S)-3-Hydroxyacyl-CoA => trans-2,3-Dehydroacyl-CoA. (3S)-3-Hydroxyacyl-CoA <=> trans-2,3-Dehydroacyl-CoA + H2O (R02685, EC 4.2.1.17). Catalysed by enoyl-CoA hydratase: 119400416; enoyl-CoA hydratase / long-chain 3-hydroxyacyl-CoA dehydrogenase: Mtpalpha.
4. trans-2,3-Dehydroacyl-CoA => Acyl-CoA. Acyl-CoA + NADP+ <=> trans-2,3-Dehydroacyl-CoA + NADPH + H+ (R07162, EC 1.3.1.38). Catalysed by mitochondrial enoyl-[acyl-carrier protein] reductase / trans-2-enoyl-CoA reductase: 119378057, 119396817.
5. From the substrate of step 1: Butanoyl-CoA + Acetyl-CoA <=> 3-Oxohexanoyl-CoA. Reaction R01177 (119396117, 119396118, 119405312, yip2, Mtpbeta), as in step 24 of module M00087.
6. 3-Oxohexanoyl-CoA <=> (S)-Hydroxyhexanoyl-CoA. Reaction R04748 (119377897, 119400118, Mtpalpha), as in step 23 of module M00087.
7. (S)-Hydroxyhexanoyl-CoA <=> trans-Hex-2-enoyl-CoA. Reaction R04749 (119400416, Mtpalpha), as in step 22 of module M00087.
8. trans-Hex-2-enoyl-CoA <=> Hexanoyl-CoA. trans-Hex-2-enoyl-CoA + NADPH + H+ <=> Hexanoyl-CoA + NADP+ (R06985, EC 1.3.1.38). Catalysed by mitochondrial enoyl-[acyl-carrier protein] reductase / trans-2-enoyl-CoA reductase: 119378057, 119396817.
9. Hexanoyl-CoA + Acetyl-CoA <=> 3-Oxooctanoyl-CoA. Reaction R04747 (yip2, Mtpbeta), as in step 20 of module M00087.
10. 3-Oxooctanoyl-CoA <=> (S)-3-Hydroxyoctanoyl-CoA. Reaction R04745 (119377897, 119400118, Mtpalpha), as in step 19 of module M00087.
11. (S)-3-Hydroxyoctanoyl-CoA <=> trans-Oct-2-enoyl-CoA. Reaction R04746 (119400416, Mtpalpha), as in step 18 of module M00087.
12. trans-Oct-2-enoyl-CoA <=> Octanoyl-CoA. Octanoyl-CoA + NADP+ <=> trans-Oct-2-enoyl-CoA + NADPH + H+ (R03776, EC 1.3.1.38). Catalysed by mitochondrial enoyl-[acyl-carrier protein] reductase / trans-2-enoyl-CoA reductase: 119378057, 119396817.
13. Octanoyl-CoA + Acetyl-CoA <=> 3-Oxodecanoyl-CoA. Reaction R03778 (yip2, Mtpbeta), as in step 16 of module M00087.
14. 3-Oxodecanoyl-CoA <=> (S)-Hydroxydecanoyl-CoA. Reaction R04743 (119377897, 119400118, Mtpalpha), as in step 15 of module M00087.
15. (S)-Hydroxydecanoyl-CoA <=> trans-Dec-2-enoyl-CoA. Reaction R04744 (119400416, Mtpalpha), as in step 14 of module M00087.
16. trans-Dec-2-enoyl-CoA <=> Decanoyl-CoA. Decanoyl-CoA + NADP+ <=> trans-Dec-2-enoyl-CoA + NADPH + H+ (R04753, EC 1.3.1.38). Catalysed by mitochondrial enoyl-[acyl-carrier protein] reductase / trans-2-enoyl-CoA reductase: 119378057, 119396817.
17. Decanoyl-CoA + Acetyl-CoA <=> 3-Oxododecanoyl-CoA. Reaction R04742 (yip2, Mtpbeta), as in step 12 of module M00087.
18. 3-Oxododecanoyl-CoA <=> (S)-3-Hydroxydodecanoyl-CoA. Reaction R04741 (119377897, 119400118, Mtpalpha), as in step 11 of module M00087.
19. (S)-3-Hydroxydodecanoyl-CoA <=> 2-trans-Dodecenoyl-CoA. Reaction R04170 (119400416, Mtpalpha), as in step 10 of module M00087.
20. 2-trans-Dodecenoyl-CoA <=> Lauroyl-CoA. Lauroyl-CoA + NADP+ <=> 2-trans-Dodecenoyl-CoA + NADPH + H+ (R03856, EC 1.3.1.38). Catalysed by mitochondrial enoyl-[acyl-carrier protein] reductase / trans-2-enoyl-CoA reductase: 119378057, 119396817.
21. Lauroyl-CoA + Acetyl-CoA <=> 3-Oxotetradecanoyl-CoA. Reaction R03858 (yip2, Mtpbeta), as in step 8 of module M00087.
22. 3-Oxotetradecanoyl-CoA <=> (S)-3-Hydroxytetradecanoyl-CoA. Reaction R04739 (119377897, 119400118, Mtpalpha), as in step 7 of module M00087.
23. (S)-3-Hydroxytetradecanoyl-CoA <=> trans-Tetradec-2-enoyl-CoA. Reaction R04740 (119400416, Mtpalpha), as in step 6 of module M00087.
24. trans-Tetradec-2-enoyl-CoA <=> Tetradecanoyl-CoA. Tetradecanoyl-CoA + NADP+ <=> trans-Tetradec-2-enoyl-CoA + NADPH + H+ (R03989, EC 1.3.1.38). Catalysed by mitochondrial enoyl-[acyl-carrier protein] reductase / trans-2-enoyl-CoA reductase: 119378057, 119396817.
25. Tetradecanoyl-CoA + Acetyl-CoA <=> 3-Oxopalmitoyl-CoA. Reaction R03991 (yip2, Mtpbeta), as in step 4 of module M00087.
26. 3-Oxopalmitoyl-CoA <=> (S)-3-Hydroxyhexadecanoyl-CoA. Reaction R04737 (119377897, 119400118, Mtpalpha), as in step 3 of module M00087.
27. (S)-3-Hydroxyhexadecanoyl-CoA <=> trans-Hexadec-2-enoyl-CoA. Reaction R04738 (119400416, Mtpalpha), as in step 2 of module M00087.
28. trans-Hexadec-2-enoyl-CoA <=> Palmitoyl-CoA. Palmitoyl-CoA + NADP+ <=> trans-Hexadec-2-enoyl-CoA + NADPH + H+ (R01278, EC 1.3.1.38). Catalysed by mitochondrial enoyl-[acyl-carrier protein] reductase / trans-2-enoyl-CoA reductase: 119378057, 119396817.

[N-glycan precursor biosynthesis (module M00055, complete in this genome)]
1. Dolichyl phosphate <=> N-Acetyl-D-glucosaminyldiphosphodolichol. UDP-N-acetyl-alpha-D-glucosamine + Dolichyl phosphate <=> UMP + N-Acetyl-D-glucosaminyldiphosphodolichol (R05969, EC 2.7.8.15). Catalysed by UDP-N-acetylglucosamine--dolichyl-phosphate N-acetylglucosaminephosphotransferase: Alg7 (119393465), 119394893.
2. N-Acetyl-D-glucosaminyldiphosphodolichol <=> N,N'-Chitobiosyldiphosphodolichol. UDP-N-acetyl-D-glucosamine + N-Acetyl-D-glucosaminyldiphosphodolichol <=> UDP + N,N'-Chitobiosyldiphosphodolichol (R05970, EC 2.4.1.141). Catalysed by beta-1,4-N-acetylglucosaminyltransferase: 119382460; beta-1,4-N-acetylglucosaminyltransferase: Alg14 (119404540).
3. N,N'-Chitobiosyldiphosphodolichol <=> (GlcNAc)2 (Man)1 (PP-Dol)1. GDP-D-mannose + N,N'-Chitobiosyldiphosphodolichol <=> GDP + G00003 (R05972, EC 2.4.1.142). Catalysed by beta-1,4-mannosyltransferase: Alg1 (119400192).
4. (GlcNAc)2 (Man)1 (PP-Dol)1 <=> (GlcNAc)2 (Man)2 (PP-Dol)1. GDP-D-mannose + G00003 <=> GDP + G00004 (R05973, EC 2.4.1.132). Catalysed by alpha-1,3/alpha-1,6-mannosyltransferase: Alg2 (119405944).
5. (GlcNAc)2 (Man)2 (PP-Dol)1 <=> (GlcNAc)2 (Man)3 (PP-Dol)1. GDP-D-mannose + G00004 <=> GDP + G00005 (R06238, EC 2.4.1.257). Catalysed by alpha-1,3/alpha-1,6-mannosyltransferase: Alg2.
6. (GlcNAc)2 (Man)3 (PP-Dol)1 <=> (GlcNAc)2 (Man)4 (PP-Dol)1. G00005 + GDP-D-mannose <=> G10526 + GDP (R06127, EC 2.4.1.131). Catalysed by alpha-1,2-mannosyltransferase: Alg11 (119383045).
7. (GlcNAc)2 (Man)4 (PP-Dol)1 <=> (GlcNAc)2 (Man)5 (PP-Dol)1. G10526 + GDP-D-mannose <=> G00006 + GDP (R06128, EC 2.4.1.131). Catalysed by alpha-1,2-mannosyltransferase: Alg11.
8. (GlcNAc)2 (Man)5 (PP-Dol)1 <=> (GlcNAc)2 (Man)6 (PP-Dol)1. Dolichyl phosphate D-mannose + G00006 <=> Dolichyl phosphate + G10595 (R06258, EC 2.4.1.258). Catalysed by alpha-1,3-mannosyltransferase: Alg3 (119389332).
9. (GlcNAc)2 (Man)6 (PP-Dol)1 <=> (GlcNAc)2 (Man)7 (PP-Dol)1. Dolichyl phosphate D-mannose + G10595 <=> Dolichyl phosphate + G10596 (R06259, EC 2.4.1.259). Catalysed by alpha-1,2-mannosyltransferase: Alg9 (119371771).
10. (GlcNAc)2 (Man)7 (PP-Dol)1 <=> (GlcNAc)2 (Man)8 (PP-Dol)1. Dolichyl phosphate D-mannose + G10596 <=> Dolichyl phosphate + G10597 (R06260, EC 2.4.1.260). Catalysed by alpha-1,6-mannosyltransferase: Alg12 (119397066).
11. (GlcNAc)2 (Man)8 (PP-Dol)1 <=> (GlcNAc)2 (Man)9 (PP-Dol)1. Dolichyl phosphate D-mannose + G10597 <=> Dolichyl phosphate + G00007 (R06261, EC 2.4.1.261). Catalysed by alpha-1,2-mannosyltransferase: Alg9.
12. From the substrate of step 1: Dolichyl phosphate <=> Dolichyl beta-D-glucosyl phosphate. UDP-glucose + Dolichyl phosphate <=> UDP + Dolichyl beta-D-glucosyl phosphate (R01005, EC 2.4.1.117). Catalysed by dolichyl-phosphate beta-glucosyltransferase: 119378237, 119382751.
13. Dolichyl beta-D-glucosyl phosphate + (GlcNAc)2 (Man)9 (PP-Dol)1 <=> (Glc)1 (GlcNAc)2 (Man)9 (PP-Dol)1. Dolichyl D-glucosyl phosphate + G00007 <=> Dolichyl phosphate + G10598 (R06262, EC 2.4.1.267). Catalysed by alpha-1,3-glucosyltransferase: gny (119406033).
14. (Glc)1 (GlcNAc)2 (Man)9 (PP-Dol)1 <=> (Glc)2 (GlcNAc)2 (Man)9 (PP-Dol)1. Dolichyl D-glucosyl phosphate + G10598 <=> Dolichyl phosphate + G10599 (R06263, EC 2.4.1.265). Catalysed by alpha-1,3-glucosyltransferase: xit (119383274).
15. (Glc)2 (GlcNAc)2 (Man)9 (PP-Dol)1 <=> (Glc)3 (GlcNAc)2 (Man)9 (PP-Dol)1. Dolichyl D-glucosyl phosphate + G10599 <=> Dolichyl phosphate + G00008 (R06264, EC 2.4.1.256). Catalysed by alpha-1,2-glucosyltransferase: Alg10 (119394453).

[Citrate cycle (TCA cycle, Krebs cycle) (module M00009, complete in this genome)]
1. Acetyl-CoA + Oxaloacetate <=> Citrate. Citrate + CoA <=> Acetyl-CoA + H2O + Oxaloacetate (R00351, EC 2.3.3.1). Catalysed by citrate synthase: kdn (119386823).
2. Citrate <=> Isocitrate. Citrate <=> cis-Aconitate + H2O (R01325, EC 4.2.1.3). Catalysed by aconitate hydratase: 119394543, 119399812. Then: Isocitrate <=> cis-Aconitate + H2O (R01900, EC 4.2.1.3). Catalysed by aconitate hydratase: 119394543, 119399812. Alternatively: Citrate <=> Isocitrate (R01324, EC 4.2.1.3). Catalysed by aconitate hydratase: 119394543, 119399812.
3. Isocitrate <=> 2-Oxoglutarate. Isocitrate + NADP+ <=> Oxalosuccinate + NADPH + H+ (R01899, EC 1.1.1.42). Catalysed by isocitrate dehydrogenase: 119373835, 119375370, 119384952, 119396786, 119404773. Then: Oxalosuccinate <=> 2-Oxoglutarate + CO2 (R00268, EC 1.1.1.42). Catalysed by isocitrate dehydrogenase: 119373835, 119375370, 119384952, 119396786, 119404773. Alternatively: Isocitrate + NADP+ <=> 2-Oxoglutarate + CO2 + NADPH + H+ (R00267, EC 1.1.1.42). Catalysed by isocitrate dehydrogenase: 119373835, 119375370, 119384952, 119396786, 119404773. Alternatively: Isocitrate + NAD+ <=> 2-Oxoglutarate + CO2 + NADH + H+ (R00709, EC 1.1.1.41). Catalysed by isocitrate dehydrogenase (NAD+): 119379182, Idh3a (119387168), 119396044, 119404505, 119405266.
